Aminobenzoate degradation in Staphylococcus lugdunensis (strain N920143)
Subsystem of Path2Models BMID000000142318, a genome-scale metabolic model of Staphylococcus lugdunensis (strain N920143). It holds 2 reactions and 2 genes.
The model assigns no subsystems; reactions are grouped by the KEGG pathway of their KEGG reaction, so a group may be only a fragment of its pathway. Arrows are two-way because the pipeline did not curate directions.

1. 4-Nitrophenyl phosphate phosphohydrolase, EC 3.1.3.1, 3.1.3.2, 3.1.3.41
   H2O + 4-nitrophenyl phosphate <-> H(+) + 4-nitrophenolate + phosphate  (intracellular)
   Genes: SLUG_03360
   KEGG R03024

2. Benzoyl phosphate phosphohydrolase, EC 3.6.1.7
   H2O + Benzoyl phosphate <-> 2 H(+) + benzoate + phosphate  (intracellular)
   Genes: SLUG_14950
   KEGG R01421